# Cardiolipin Biosynthesis CL(i-13:0/i-12:0/i-14:0/a-25:0) (SMP0057033, PW057954)

Organism: Homo sapiens
Category: Disease

## Summary
Cardiolipin (CL) is an important component of the inner mitochondrial membrane where it constitutes about 20% of the total lipid composition. It is essential for the optimal function of numerous enzymes that are involved in mitochondrial energy metabolism. (Wikipedia) Cardiolipin biosynthesis occurs mainly in the mitochondria, but there also exists an alternative synthesis route for CDP-diacylglycerol that takes place in the endoplasmic reticulum. This second route may supplement this pathway. All membrane-localized enzymes are coloured dark green in the image. First, dihydroxyacetone phosphate (or glycerone phosphate) from glycolysis is used by the cytosolic enzyme glycerol-3-phosphate dehydrogenase [NAD(+)] to synthesize sn-glycerol 3-phosphate. Second, the mitochondrial outer membrane enzyme glycerol-3-phosphate acyltransferase esterifies an acyl-group to the sn-1 position of sn-glycerol 3-phosphate to form 1-acyl-sn-glycerol 3-phosphate (lysophosphatidic acid or LPA). Third, the enzyme 1-acyl-sn-glycerol-3-phosphate acyltransferase converts LPA into phosphatidic acid (PA or 1,2-diacyl-sn-glycerol 3-phosphate) by esterifying an acyl-group to the sn-2 position of the glycerol backbone. PA is then transferred to the inner mitochondrial membrane to continue cardiolipin synthesis. Fourth, magnesium-dependent phosphatidate cytidylyltransferase catalyzes the conversion of PA into CDP-diacylglycerol. Fifth, CDP-diacylglycerol--glycerol-3-phosphate 3-phosphatidyltransferase synthesizes phosphatidylglycerophosphate (PGP). Sixth, phosphatidylglycerophosphatase and protein-tyrosine phosphatase dephosphorylates PGP to form phosphatidylglycerol (PG). Last, cardiolipin synthase catalyzes the synthesis of cardiolipin by transferring a phosphatidyl group from a second CDP-diacylglycerol to PG. It requires a divalent metal cation cofactor. Newly synthesized cardiolipins undergo remodeling, a process carried out by the enzyme tafazzin. A mutated tafazzin gene disrupts this post-synthetic remodeling and causes Barth syndrome (BTHS), an X-linked human disease (PMID: 16973164). BTHS patients seem to lack acyl specificity and consequently, many potential cardiolipin species can exist (PMID: 16226238).

## Proteins
Phosphatidate cytidylyltransferase 2 (CDS2, O95674); Cardiolipin synthase (CRLS1, Q9UJA2); CDP-diacylglycerol--glycerol-3-phosphate 3-phosphatidyltransferase, mitochondrial (PGS1, Q32NB8); Glycerol-3-phosphate acyltransferase 1, mitochondrial (GPAM, Q9HCL2); Glycerol-3-phosphate dehydrogenase [NAD(+)], cytoplasmic (GPD1, P21695); Phosphatidylglycerophosphatase and protein-tyrosine phosphatase 1 (PTPMT1, Q8WUK0); 1-acyl-sn-glycerol-3-phosphate acyltransferase epsilon (AGPAT5, Q9NUQ2)

## Metabolites
CDP-DG(i-13:0/i-12:0); CDP-DG(i-14:0/a-25:0); CL(i-13:0/i-12:0/i-14:0/a-25:0); Coenzyme A; Cytidine monophosphate; Cytidine triphosphate; Dihydroxyacetone phosphate; Glycerol 3-phosphate; Hydrogen Ion; Isododecanoyl-CoA; Isotridecanoyl-CoA; LPA(i-13:0/0:0); NAD; NADH; PA(i-13:0/i-12:0); PG(i-13:0/i-12:0); PGP(i-13:0/i-12:0); Phosphate; Pyrophosphate; Water

## Reactions and transport
1. NADH + Dihydroxyacetone phosphate + Hydrogen Ion => NAD + Glycerol 3-phosphate; catalyst: Glycerol-3-phosphate dehydrogenase [NAD(+)], cytoplasmic (GPD1)
2. Isotridecanoyl-CoA + Glycerol 3-phosphate => Coenzyme A + LPA(i-13:0/0:0); catalyst: Glycerol-3-phosphate acyltransferase 1, mitochondrial (GPAM)
3. LPA(i-13:0/0:0) + Isododecanoyl-CoA => Coenzyme A + PA(i-13:0/i-12:0); catalyst: 1-acyl-sn-glycerol-3-phosphate acyltransferase epsilon (AGPAT5)
4. Cytidine triphosphate + PA(i-13:0/i-12:0) => CDP-DG(i-13:0/i-12:0) + Pyrophosphate; catalyst: Phosphatidate cytidylyltransferase 2 (CDS2); EC 2.7.7.41
5. CDP-DG(i-13:0/i-12:0) + Glycerol 3-phosphate => Cytidine monophosphate + PGP(i-13:0/i-12:0); catalyst: CDP-diacylglycerol--glycerol-3-phosphate 3-phosphatidyltransferase, mitochondrial (PGS1); EC 2.7.8.5
6. Water + PGP(i-13:0/i-12:0) => PG(i-13:0/i-12:0) + Phosphate; catalyst: Phosphatidylglycerophosphatase and protein-tyrosine phosphatase 1 (PTPMT1)
7. CDP-DG(i-14:0/a-25:0) + PG(i-13:0/i-12:0) => Cytidine monophosphate + CL(i-13:0/i-12:0/i-14:0/a-25:0); catalyst: Cardiolipin synthase (CRLS1)

## Linked pathways
Glycolysis via Dihydroxyacetone phosphate

## References
PMID 16678169, PMID 21173190, PMID 22409430, PMID 18238778, PMID 16460752, PMID 24549054, PMID 7772607, PMID 14702039, PMID 17974005